A KEGG organism pathway
Organism: Curtobacterium sp. SGAir0471 (Prokaryotes > Bacteria > Actinomycetota > Curtobacterium)
Derived from the reference map by orthology, which does not show that the pathway is active here.

## Reactions
  L-Tyrosine <=> 3-(4-Hydroxyphenyl)pyruvate. L-Tyrosine + 2-Oxoglutarate <=> 3-(4-Hydroxyphenyl)pyruvate + L-Glutamate (R00734, EC 2.6.1.1, 2.6.1.9). Catalysed by aspartate aminotransferase: C1N91_06455, C1N91_07890, C1N91_11180; histidinol-phosphate aminotransferase: C1N91_01540, C1N91_05350.
  Prephenate => 3-(4-Hydroxyphenyl)pyruvate. Prephenate + NAD+ <=> 3-(4-Hydroxyphenyl)pyruvate + CO2 + NADH + H+ (R01728, EC 1.3.1.12). Catalysed by prephenate dehydrogenase: C1N91_05395.

This pathway is Novobiocin biosynthesis - Curtobacterium sp. SGAir0471.
KEGG pathway cug00401
Class: Metabolism > Biosynthesis of other secondary metabolites
